Chloroalkane and chloroalkene degradation in Francisella tularensis subsp. novicida
Subsystem of 264.27 (emmamglass/Bacterial_Pathogens_GENRE_Database), a genome-scale metabolic model of Francisella tularensis subsp. novicida. It holds 8 reactions and 7 genes.
The model file names no subsystems; reactions are grouped by the subsystem or pathway that their identifiers have in BiGG, VMH, KEGG or MetaCyc, so a group may be only a fragment of its pathway.
Gene identifiers with a prefix, such as taci:TDSAC_1033, appear to be sequence matches in KEGG and can belong to other species.

1. Reduced Ferredoxin:Acetylene Oxidoreductase (Atp-Hydrolysing) (rxn06926_c), EC 1.18.6.1
   Ethyne + H2O + ATP + H+ + Reducedferredoxin <-> Ethylene + ADP + Phosphate + Oxidizedferredoxin  (cytosol)
   Genes: taci:TDSAC_1033 or blab:EYS05_10065

2. cis-1,3-Dichloropropene chlorohydrolase (rxn03669_c), EC 3.8.1.5
   cis-1,3-Dichloropropene + H2O <-> H+ + Cl- + cis-3-Chloro-2-propene-1-ol  (cytosol)
   Genes: dia:Dtpsy_1592

3. 1,2-Dichloroethane halidohydrolase (rxn03596_c), EC 3.8.1.5
   Dutch liquid + H2O <-> 2-Chloroethanol + H+ + Cl-  (cytosol)
   Genes: dia:Dtpsy_1592

4. trans-1,3-Dichloropropene chlorohydrolase (rxn03668_c), EC 3.8.1.5
   trans-1,3-Dichloropropene + H2O <-> trans-3-Chloro-2-propene-1-ol + H+ + Cl-  (cytosol)
   Genes: dia:Dtpsy_1592

5. 2-Chloroethanol:Cytochrome C Oxidoreductase (rxn03597_c), EC 1.1.2.8
   2-Chloroethanol + Pyrroloquinoline-quinone -> 2-Chloroethanal + PQQH2  (cytosol)
   Genes: mars:A8C75_12620

6. Chloroacetaldehyde:NAD+ oxidoreductase (rxn03598_c), EC 1.2.1.-, 1.2.1.3
   H2O + NAD + 2-Chloroethanal <-> Chloroacetic acid + NADH + 2 H+  (cytosol)
   Genes: ftn:FTN_0963

7. cis-3-Chloro-2-propene-1-ol:NAD+ oxidoreductase (rxn14089_c), EC 1.1.1.1
   cis-3-Chloro-2-propene-1-ol + NAD <-> cis-3-Chloroallyl aldehyde + NADH + H+  (cytosol)
   Genes: efa:EF0111 or ftn:FTN_0409

8. rxn06890 (rxn06890_c), EC 1.2.1.3
   H2O + cis-3-Chloroallyl aldehyde -> cis-3-Chloroacrylic acid + 3 H+  (cytosol)
   Genes: ftn:FTN_0963